archaetidylserine and archaetidylethanolamine biosynthesis in Burkholderiales bacterium
Subsystem of . (ModelSEED/MicrobiomeNotebooks), a genome-scale metabolic model of Burkholderiales bacterium. It holds 4 reactions.
The model file names no subsystems; reactions are grouped by the subsystem or pathway that their identifiers have in BiGG, VMH, KEGG or MetaCyc, so a group may be only a fragment of its pathway.

- (2S)-2,3-bis{[(3R,7R,11R)-3,7,11,15-tetramethylhexadecyl]oxy}propyl phosphate + CTP -> 5'-O-[({[(2S)-2,3-bis{[(3R,7R,11R)-3,7,11,15-tetramethylhexadecyl]oxy}propoxy]phosphinato}oxy)phosphinato]cytidine + PPi in the cytosol. rxn44084_c0 (EC 2.7.7.67), no gene assigned.
- L-Serine + 5'-O-[({[(2S)-2,3-bis{[(3R,7R,11R)-3,7,11,15-tetramethylhexadecyl]oxy}propoxy]phosphinato}oxy)phosphinato]cytidine -> CMP + H+ + (2S,8S,13R,17R,21R)-2-azaniumyl-13,17,21,25-tetramethyl-5-oxido-8-{[(3R,7R,11R)-3,7,11,15-tetramethylhexadecyl]oxy}-4,6,10-trioxa-5-phosphahexacosan-1-oate 5-oxide in the cytosol. rxn41413_c0 (EC 2.7.8.38), no gene assigned.
- H+ + (2S,8S,13R,17R,21R)-2-azaniumyl-13,17,21,25-tetramethyl-5-oxido-8-{[(3R,7R,11R)-3,7,11,15-tetramethylhexadecyl]oxy}-4,6,10-trioxa-5-phosphahexacosan-1-oate 5-oxide -> CO2 + 2,3-O-phytanyl-sn-glycero-1-phosphoethanolamine in the cytosol. rxn45998_c0, no gene assigned.
- H+ + (2S,8S,12E,16E,20E)-2-azaniumyl-13,17,21,25-tetramethyl-5-oxido-8-{[(2E,6E,10E)-3,7,11,15-tetramethylhexadeca-2,6,10,14-tetraen-1-yl]oxy}-4,6,10-trioxa-5-phosphahexacosa-12,16,20,24-tetraen-1-oate 5-oxide -> CO2 + 2,3-bis-O-geranylgeranyl-sn-glycero-1-phosphoethanolamine in the cytosol. archaetidylserine decarboxylase, no gene assigned.